One subsystem of BiGGr 562_63869, a genome-scale metabolic model of Escherichia coli (genome 562.63869): 246 reactions and 22 genes (part 1 of 2).
The model file names no subsystems; reactions are grouped by the subsystem or pathway that their identifiers have in BiGG, VMH, KEGG or MetaCyc, so a group may be only a fragment of its pathway.

1. Glycerophosphodiester phosphodiesterase (Glycerophosphocholine), EC 3.1.4.2, 3.1.4.46
   choline alfoscerate + H2O => choline + sn-glycerol 3-phosphate(2-) + hydron  (cytosol)
   Genes: HJCGBEEI_03732

2. Phosphatidylglycerol synthase (n-C18:0)
   CDP-1,2-dioctadecanoylglycerol + sn-glycerol 3-phosphate(2-) => Phosphatidylglycerophosphate (dioctadecanoyl, n-C18:0) + cytidine 5'-monophosphate(2-) + hydron  (cytosol)
   Genes: HJCGBEEI_02044

3. Phosphatidylglycerol phosphate phosphatase (n-C18:0)
   Phosphatidylglycerophosphate (dioctadecanoyl, n-C18:0) + H2O => Phosphatidylglycerol (dioctadecanoyl, n-C18:0) + phosphate  (cytosol)
   Genes: HJCGBEEI_00465 or HJCGBEEI_01429

4. Lysophospholipase L2 (acyltransferase, 2-acyl-glycerophosphoglycerol, n-C18:0)
   2-Acyl-sn-glycero-3-phosphoglycerol (n-C18:0) + Phosphatidylglycerol (dioctadecanoyl, n-C18:0) => Acyl phosphatidylglycerol (n-C18:0) + sn-glycero-3-phosphoglycerol(1-)  (cytosol)
   Genes: HJCGBEEI_04160

5. Glycerophosphodiester phosphodiesterase (Glycerophosphoglycerol), EC 3.1.4.46
   sn-glycero-3-phosphoglycerol(1-) + H2O => sn-glycerol 3-phosphate(2-) + glycerol + hydron  (cytosol)
   Genes: HJCGBEEI_03732

6. Phosphatidylglycerol synthase (n-C14:1)
   CDP-1,2-ditetradec-7-enoylglycerol + sn-glycerol 3-phosphate(2-) => Phosphatidylglycerophosphate (ditetradec-7-enoyl, n-C14:1) + cytidine 5'-monophosphate(2-) + hydron  (cytosol)
   Genes: HJCGBEEI_02044

7. Phosphatidylglycerol phosphate phosphatase (n-C14:1)
   Phosphatidylglycerophosphate (ditetradec-7-enoyl, n-C14:1) + H2O => Phosphatidylglycerol (ditetradec-7-enoyl, n-C14:1) + phosphate  (cytosol)
   Genes: HJCGBEEI_00465 or HJCGBEEI_01429

8. Lysophospholipase L2 (acyltransferase, 2-acyl-glycerophosphoglycerol, n-C14:1)
   2-Acyl-sn-glycero-3-phosphoglycerol (n-C14:1) + Phosphatidylglycerol (ditetradec-7-enoyl, n-C14:1) => Acyl phosphatidylglycerol (n-C14:1) + sn-glycero-3-phosphoglycerol(1-)  (cytosol)
   Genes: HJCGBEEI_04160

9. Lysophospholipase L2 (acyltransferase, 2-acyl-glycerophosphoethanolamine, n-C14:1)
   2-Acyl-sn-glycero-3-phosphoethanolamine (n-C14:1) + Phosphatidylglycerol (ditetradec-7-enoyl, n-C14:1) => Acyl phosphatidylglycerol (n-C14:1) + glycerophosphatidylethanolamine  (cytosol)
   Genes: HJCGBEEI_04160

10. Glycerophosphodiester phosphodiesterase (Glycerophosphoethanolamine), EC 3.1.4.2, 3.1.4.46
   glycerophosphatidylethanolamine + H2O => ethanolaminium(1+) + sn-glycerol 3-phosphate(2-) + hydron  (cytosol)
   Genes: HJCGBEEI_03732

11. Phosphatidylglycerol synthase (n-C16:0)
   CDP-dipalmitoyl-sn-glycerol(2-) + sn-glycerol 3-phosphate(2-) => Phosphatidylglycerophosphate (dihexadecanoyl, n-C16:0) + cytidine 5'-monophosphate(2-) + hydron  (cytosol)
   Genes: HJCGBEEI_02044

12. Phosphatidylglycerol phosphate phosphatase (n-C16:0)
   Phosphatidylglycerophosphate (dihexadecanoyl, n-C16:0) + H2O => Phosphatidylglycerol (dihexadecanoyl, n-C16:0) + phosphate  (cytosol)
   Genes: HJCGBEEI_00465 or HJCGBEEI_01429

13. Lysophospholipase L2 (acyltransferase, 2-acyl-glycerophosphoglycerol, n-C16:0)
   2-Acyl-sn-glycero-3-phosphoglycerol (n-C16:0) + Phosphatidylglycerol (dihexadecanoyl, n-C16:0) => Acyl phosphatidylglycerol (n-C16:0) + sn-glycero-3-phosphoglycerol(1-)  (cytosol)
   Genes: HJCGBEEI_04160

14. Lysophospholipase L2 (acyltransferase, 2-acyl-glycerophosphoethanolamine, n-C16:0)
   2-hexadecanoyl-sn-glycero-3-phosphoethanolamine zwitterion + Phosphatidylglycerol (dihexadecanoyl, n-C16:0) => Acyl phosphatidylglycerol (n-C16:0) + glycerophosphatidylethanolamine  (cytosol)
   Genes: HJCGBEEI_04160

15. CDP-diacylglycerol synthetase (n-C16:0), EC 2.7.7.41
   CTP(4-) + hydron + 1,2-dihexadecanoyl-sn-glycerol-3-phosphate(2-) => CDP-dipalmitoyl-sn-glycerol(2-) + diphosphate(3-)  (cytosol)
   Genes: HJCGBEEI_00204

16. CDP-Diacylglycerol pyrophostatase (n-C16:0), EC 3.6.1.26
   CDP-dipalmitoyl-sn-glycerol(2-) + H2O => cytidine 5'-monophosphate(2-) + 2 hydron + 1,2-dihexadecanoyl-sn-glycerol-3-phosphate(2-)  (cytosol)
   Genes: HJCGBEEI_04264

17. CDP-diacylglycerol synthetase (n-C16:1)
   1,2-dihexadec-9-enoyl-sn-glycerol 3-phosphate + CTP(4-) + hydron => CDP-1,2-dihexadec-9-enoylglycerol + diphosphate(3-)  (cytosol)
   Genes: HJCGBEEI_00204

18. CDP-Diacylglycerol pyrophostatase (n-C16:1)
   CDP-1,2-dihexadec-9-enoylglycerol + H2O => 1,2-dihexadec-9-enoyl-sn-glycerol 3-phosphate + cytidine 5'-monophosphate(2-) + 2 hydron  (cytosol)
   Genes: HJCGBEEI_04264

19. Phosphatidate phosphatase (n-C16:1)
   1,2-dihexadec-9-enoyl-sn-glycerol 3-phosphate + H2O => 1,2-di-palmitoleoyl-2-sn-glycerol + phosphate  (cytosol)
   Genes: HJCGBEEI_01429

20. Diacylglycerol kinase (n-C16:1)
   1,2-di-palmitoleoyl-2-sn-glycerol + ATP(4-) => 1,2-dihexadec-9-enoyl-sn-glycerol 3-phosphate + ADP(3-) + hydron  (cytosol)
   Genes: HJCGBEEI_04397

21. CDP-diacylglycerol synthetase (n-C18:1)
   1,2-dioctadec-11-enoyl-sn-glycerol 3-phosphate + CTP(4-) + hydron => CDP-1,2-dioctadec-11-enoylglycerol + diphosphate(3-)  (cytosol)
   Genes: HJCGBEEI_00204

22. CDP-Diacylglycerol pyrophostatase (n-C18:1)
   CDP-1,2-dioctadec-11-enoylglycerol + H2O => 1,2-dioctadec-11-enoyl-sn-glycerol 3-phosphate + cytidine 5'-monophosphate(2-) + 2 hydron  (cytosol)
   Genes: HJCGBEEI_04264

23. Phosphatidate phosphatase (n-C18:1)
   1,2-dioctadec-11-enoyl-sn-glycerol 3-phosphate + H2O => 1,2-di-[(11Z)-octadecenoyl]glycerol + phosphate  (cytosol)
   Genes: HJCGBEEI_01429

24. Diacylglycerol kinase (n-C18:1)
   1,2-di-[(11Z)-octadecenoyl]glycerol + ATP(4-) => 1,2-dioctadec-11-enoyl-sn-glycerol 3-phosphate + ADP(3-) + hydron  (cytosol)
   Genes: HJCGBEEI_04397

25. CDP-diacylglycerol synthetase (n-C14:0)
   CTP(4-) + hydron + 1,2-dimyrsitoylphosphatidate(2-) => CDP-1,2-ditetradecanoylglycerol + diphosphate(3-)  (cytosol)
   Genes: HJCGBEEI_00204

26. Phosphatidylserine syntase (n-C14:0)
   CDP-1,2-ditetradecanoylglycerol + L-serine => Phosphatidylserine (ditetradecanoyl, n-C14:0) + cytidine 5'-monophosphate(2-) + hydron  (cytosol)
   Genes: HJCGBEEI_02796

27. Phosphatidylserine decarboxylase (n-C14:0)
   Phosphatidylserine (ditetradecanoyl, n-C14:0) + hydron => Phosphatidylethanolamine (ditetradecanoyl, n-C14:0) + CO2  (cytosol)
   Genes: HJCGBEEI_04555

28. CDP-diacylglycerol synthetase (n-C18:0)
   1,2-dioctadecanoyl-sn-glycerol 3-phosphate + CTP(4-) + hydron => CDP-1,2-dioctadecanoylglycerol + diphosphate(3-)  (cytosol)
   Genes: HJCGBEEI_00204

29. Phosphatidylserine syntase (n-C18:0)
   CDP-1,2-dioctadecanoylglycerol + L-serine => Phosphatidylserine (dioctadecanoyl, n-C18:0) + cytidine 5'-monophosphate(2-) + hydron  (cytosol)
   Genes: HJCGBEEI_02796

30. Phosphatidylserine decarboxylase (n-C18:0)
   Phosphatidylserine (dioctadecanoyl, n-C18:0) + hydron => CO2 + 1,2-distearoylphosphatidylethanolamine zwitterion  (cytosol)
   Genes: HJCGBEEI_04555

31. CDP-diacylglycerol synthetase (n-C14:1)
   1,2-ditetradec-7-enoyl-sn-glycerol 3-phosphate + CTP(4-) + hydron => CDP-1,2-ditetradec-7-enoylglycerol + diphosphate(3-)  (cytosol)
   Genes: HJCGBEEI_00204

32. CDP-Diacylglycerol pyrophostatase (n-C14:1)
   CDP-1,2-ditetradec-7-enoylglycerol + H2O => 1,2-ditetradec-7-enoyl-sn-glycerol 3-phosphate + cytidine 5'-monophosphate(2-) + 2 hydron  (cytosol)
   Genes: HJCGBEEI_04264

33. Phosphatidate phosphatase (n-C14:1)
   1,2-ditetradec-7-enoyl-sn-glycerol 3-phosphate + H2O => 1,2-di-(7Z-tetradecenoyl)-sn-glycerol + phosphate  (cytosol)
   Genes: HJCGBEEI_01429

34. Diacylglycerol kinase (n-C14:1)
   1,2-di-(7Z-tetradecenoyl)-sn-glycerol + ATP(4-) => 1,2-ditetradec-7-enoyl-sn-glycerol 3-phosphate + ADP(3-) + hydron  (cytosol)
   Genes: HJCGBEEI_04397

35. aldose reductase (acetol)
   hydroxyacetone + hydron + NADH(2-) => (R)-propane-1,2-diol + NAD(1-)  (cytosol)
   Genes: HJCGBEEI_04299

36. Phosphatidylserine decarboxylase (n-C16:0)
   Phosphatidylserine (dihexadecanoyl, n-C16:0) + hydron => CO2 + 1,2-dihexadecanoyl-sn-glycero-3-phosphoethanolamine zwitterion  (cytosol)
   Genes: HJCGBEEI_04555

37. Phosphatidylserine decarboxylase (n-C16:1)
   Phosphatidylserine (dihexadec-9-enoyl, n-C16:1) + hydron => Phosphatidylethanolamine (dihexadec-9enoyl, n-C16:1) + CO2  (cytosol)
   Genes: HJCGBEEI_04555

38. Cyclopropane fatty acid synthase (Phosphatidylethanolamine, n-C16:0)
   Phosphatidylethanolamine (dihexadec-9enoyl, n-C16:1) + 2 (S)-S-adenosyl-L-methionine => Cyclopropane phosphatidylethanolamine (dihexadec-9,10-cyclo-anoyl, n-C16:0 cyclo) + 2 S-adenosyl-L-homocysteine zwitterion + 2 hydron  (cytosol)
   Genes: HJCGBEEI_01782

39. Phosphatidylserine decarboxylase (n-C14:1)
   Phosphatidylserine (ditetradec-7-enoyl, n-C14:1) + hydron => Phosphatidylethanolamine (ditetradec-7-enoyl, n-C14:1) + CO2  (cytosol)
   Genes: HJCGBEEI_04555

40. Phosphatidylserine decarboxylase (n-C12:0)
   Phosphatidylserine (didodecanoyl, n-C12:0) + hydron => Phosphatidylethanolamine (didodecanoyl, n-C12:0) + CO2  (cytosol)
   Genes: HJCGBEEI_04555

41. CDP-diacylglycerol synthetase (n-C12:0)
   1,2-didodecanoyl-sn-glycerol 3-phosphate + CTP(4-) + hydron => CDP-1,2-didodecanoylglycerol + diphosphate(3-)  (cytosol)
   Genes: HJCGBEEI_01540

42. Phosphatidylglycerol synthase (n-C12:0)
   CDP-1,2-didodecanoylglycerol + sn-glycerol 3-phosphate(2-) => Phosphatidylglycerophosphate (didodecanoyl, n-C12:0) + cytidine 5'-monophosphate(2-) + hydron  (cytosol)
   Genes: HJCGBEEI_02044

43. Phosphatidylglycerol phosphate phosphatase (n-C14:0)
   Phosphatidylglycerophosphate (didodecanoyl, n-C12:0) + H2O => Phosphatidylglycerol (didodecanoyl, n-C12:0) + phosphate  (cytosol)
   Genes: HJCGBEEI_00465 or HJCGBEEI_01429

44. Lysophospholipase L2 (acyltransferase, 2-acyl-glycerophosphoglycerol, n-C12:0)
   2-Acyl-sn-glycero-3-phosphoglycerol (n-C12:0) + Phosphatidylglycerol (didodecanoyl, n-C12:0) => Acyl phosphatidylglycerol (n-C12:0) + sn-glycero-3-phosphoglycerol(1-)  (cytosol)
   Genes: HJCGBEEI_04160

45. Lysophospholipase L2 (acyltransferase, 2-acyl-glycerophosphoethanolamine, n-C12:0)
   2-Acyl-sn-glycero-3-phosphoethanolamine (n-C12:0) + Phosphatidylglycerol (didodecanoyl, n-C12:0) => Acyl phosphatidylglycerol (n-C12:0) + glycerophosphatidylethanolamine  (cytosol)
   Genes: HJCGBEEI_04160

46. Phosphatidylserine decarboxylase (n-C18:1)
   Phosphatidylserine (dioctadec-11-enoyl, n-C18:1) + hydron => Phosphatidylethanolamine (dioctadec-11-enoyl, n-C18:1) + CO2  (cytosol)
   Genes: HJCGBEEI_04555

47. Cyclopropane fatty acid synthase (Phosphatidylethanolamine, n-C18:0)
   Phosphatidylethanolamine (dioctadec-11-enoyl, n-C18:1) + 2 (S)-S-adenosyl-L-methionine => Cyclopropane phosphatidylethanolamine (dioctadec-11,12-cyclo-anoyl, n-C18:0 cyclo) + 2 S-adenosyl-L-homocysteine zwitterion + 2 hydron  (cytosol)
   Genes: HJCGBEEI_01782

48. Acyl-(acyl carrier protein):phosphate acyltransferase (C14:0)
   Myristoyl-ACP (n-C14:0ACP) + hydron + phosphate => Acyl carrier protein + Tetradecanoyl-phosphate (n-C14:0)  (cytosol)
   Genes: GAP

49. Acyl-phosphate:glycerol-3-phosphate acyltransferase (C14:0)
   Tetradecanoyl-phosphate (n-C14:0) + sn-glycerol 3-phosphate(2-) => 1-tetradecanoyl-sn-glycerol 3-phosphate + hydron + phosphate  (cytosol)
   Genes: HJCGBEEI_03315

50. 1-tetradecanoyl-sn-glycerol 3-phosphate O-acyltransferase (n-C14:0)
   1-tetradecanoyl-sn-glycerol 3-phosphate + Myristoyl-ACP (n-C14:0ACP) => Acyl carrier protein + 1,2-dimyrsitoylphosphatidate(2-)  (cytosol)
   Genes: HJCGBEEI_03269

51. Phosphatidate phosphatase (n-C14:0)
   H2O + 1,2-dimyrsitoylphosphatidate(2-) => 1,2 ditetradecanoylglycerol + phosphate  (cytosol)
   Genes: HJCGBEEI_01429

52. diacylglycerol kinase (n-C14:0)
   1,2 ditetradecanoylglycerol + ATP(4-) => ADP(3-) + hydron + 1,2-dimyrsitoylphosphatidate(2-)  (cytosol)
   Genes: HJCGBEEI_04397

53. Acyl-(acyl carrier protein):phosphate acyltransferase (C14:1)
   Cis-tetradec-7-enoyl-[acyl-carrier protein] (n-C14:1) + hydron + phosphate => Acyl carrier protein + Tetradecanoyl-phosphate (n-C14:1)  (cytosol)
   Genes: GAP

54. Acyl-phosphate:glycerol-3-phosphate acyltransferase (C14:1)
   Tetradecanoyl-phosphate (n-C14:1) + sn-glycerol 3-phosphate(2-) => 1-tetradec-7-enoyl-sn-glycerol 3-phosphate + hydron + phosphate  (cytosol)
   Genes: HJCGBEEI_03315

55. 1-tetradec-7-enoyl-sn-glycerol 3-phosphate O-acyltransferase (n-C14:1)
   1-tetradec-7-enoyl-sn-glycerol 3-phosphate + Cis-tetradec-7-enoyl-[acyl-carrier protein] (n-C14:1) => Acyl carrier protein + 1,2-ditetradec-7-enoyl-sn-glycerol 3-phosphate  (cytosol)
   Genes: HJCGBEEI_03269

56. Acyl-(acyl carrier protein):phosphate acyltransferase (C16:1)
   Cis-hexadec-9-enoyl-[acyl-carrier protein] (n-C16:1) + hydron + phosphate => Acyl carrier protein + Hexadecanoyl-phosphate (n-C16:1)  (cytosol)
   Genes: GAP

57. Acyl-phosphate:glycerol-3-phosphate acyltransferase (C16:1)
   Hexadecanoyl-phosphate (n-C16:1) + sn-glycerol 3-phosphate(2-) => 1-hexadec-9-enoyl-sn-glycerol 3-phosphate + hydron + phosphate  (cytosol)
   Genes: HJCGBEEI_03315

58. 1-hexadec-7-enoyl-sn-glycerol 3-phosphate O-acyltransferase (n-C16:1)
   1-hexadec-9-enoyl-sn-glycerol 3-phosphate + Cis-hexadec-9-enoyl-[acyl-carrier protein] (n-C16:1) => Acyl carrier protein + 1,2-dihexadec-9-enoyl-sn-glycerol 3-phosphate  (cytosol)
   Genes: HJCGBEEI_03269

59. Acyl-(acyl carrier protein):phosphate acyltransferase (C18:0)
   Octadecanoyl-ACP (n-C18:0ACP) + hydron + phosphate => Acyl carrier protein + Octadecanoyl-phosphate (n-C18:0)  (cytosol)
   Genes: GAP

60. Acyl-phosphate:glycerol-3-phosphate acyltransferase (C18:0)
   Octadecanoyl-phosphate (n-C18:0) + sn-glycerol 3-phosphate(2-) => 1-stearoyl-sn-glycero-3-phosphate(2-) + hydron + phosphate  (cytosol)
   Genes: HJCGBEEI_03315

61. 1-octadecanoyl-sn-glycerol 3-phosphate O-acyltransferase (n-C18:0)
   1-stearoyl-sn-glycero-3-phosphate(2-) + Octadecanoyl-ACP (n-C18:0ACP) => Acyl carrier protein + 1,2-dioctadecanoyl-sn-glycerol 3-phosphate  (cytosol)
   Genes: HJCGBEEI_03269

62. Phosphatidate phosphatase (n-C18:0)
   1,2-dioctadecanoyl-sn-glycerol 3-phosphate + H2O => 1,2-dioctadecanoyl-sn-glycerol + phosphate  (cytosol)
   Genes: HJCGBEEI_01429

63. Diacylglycerol kinase (n-C18:0)
   1,2-dioctadecanoyl-sn-glycerol + ATP(4-) => 1,2-dioctadecanoyl-sn-glycerol 3-phosphate + ADP(3-) + hydron  (cytosol)
   Genes: HJCGBEEI_04397

64. Acyl-(acyl carrier protein):phosphate acyltransferase (C12:0)
   Dodecanoyl-ACP (n-C12:0ACP) + hydron + phosphate => Acyl carrier protein + Dodecanoly-phosphate (n-C12:0)  (cytosol)
   Genes: GAP

65. Acyl-phosphate:glycerol-3-phosphate acyltransferase (C12:0)
   Dodecanoly-phosphate (n-C12:0) + sn-glycerol 3-phosphate(2-) => 1-lauroyl-sn-glycerol 3-phosphate(2-) + hydron + phosphate  (cytosol)
   Genes: HJCGBEEI_03315

66. 1-tetradecanoyl-sn-glycerol 3-phosphate O-acyltransferase (n-C12:0)
   1-lauroyl-sn-glycerol 3-phosphate(2-) + Dodecanoyl-ACP (n-C12:0ACP) => Acyl carrier protein + 1,2-didodecanoyl-sn-glycerol 3-phosphate  (cytosol)
   Genes: HJCGBEEI_03269

67. Phosphatidate phosphatase (n-C12:0)
   1,2-didodecanoyl-sn-glycerol 3-phosphate + H2O => 1,2-dilauroyl-sn-glycerol + phosphate  (cytosol)
   Genes: HJCGBEEI_01429

68. Diacylglycerol kinase (n-C12:0)
   1,2-dilauroyl-sn-glycerol + ATP(4-) => 1,2-didodecanoyl-sn-glycerol 3-phosphate + ADP(3-) + hydron  (cytosol)
   Genes: HJCGBEEI_04397

69. Acyl-(acyl carrier protein):phosphate acyltransferase (C16:0)
   Palmitoyl-ACP (n-C16:0ACP) + hydron + phosphate => Acyl carrier protein + Hexadecanoyl-phosphate (n-C16:0)  (cytosol)
   Genes: GAP

70. Acylphosphatase (C16:0)
   Hexadecanoyl-phosphate (n-C16:0) + H2O => 2 hydron + hexadecanoate + phosphate  (cytosol)
   Genes: HJCGBEEI_01092

71. Acyl-(acyl carrier protein):phosphate acyltransferase (C18:1)
   Cis-octadec-11-enoyl-[acyl-carrier protein] (n-C18:1) + hydron + phosphate => Acyl carrier protein + Octadecanoyl-phosphate (n-C18:1)  (cytosol)
   Genes: GAP

72. Acyl-phosphate:glycerol-3-phosphate acyltransferase (C18:1)
   Octadecanoyl-phosphate (n-C18:1) + sn-glycerol 3-phosphate(2-) => 1-octadec-11-enoyl-sn-glycerol 3-phosphate + hydron + phosphate  (cytosol)
   Genes: HJCGBEEI_03315

73. 1-octadec-7-enoyl-sn-glycerol 3-phosphate O-acyltransferase (n-C18:1)
   1-octadec-11-enoyl-sn-glycerol 3-phosphate + Cis-octadec-11-enoyl-[acyl-carrier protein] (n-C18:1) => Acyl carrier protein + 1,2-dioctadec-11-enoyl-sn-glycerol 3-phosphate  (cytosol)
   Genes: HJCGBEEI_03269

74. Acylphosphatase (C18:1)
   Octadecanoyl-phosphate (n-C18:1) + H2O => 2 hydron + oleate + phosphate  (cytosol)
   Genes: HJCGBEEI_01092

75. 2-acyl-glycerophospho-glycerol acyltransferase (n-C18:1)
   2-Acyl-sn-glycero-3-phosphoglycerol (n-C18:1) + ATP(4-) + oleate => Phosphatidylglycerol (dioctadec-11-enoyl, n-C18:1) + adenosine 5'-monophosphate(2-) + diphosphate(3-)  (cytosol)
   Genes: HJCGBEEI_03039

76. Lysophospholipase L2 (acyltransferase, 2-acyl-glycerophosphoglycerol, n-C18:1)
   2-Acyl-sn-glycero-3-phosphoglycerol (n-C18:1) + Phosphatidylglycerol (dioctadec-11-enoyl, n-C18:1) => Acyl phosphatidylglycerol (n-C18:1) + sn-glycero-3-phosphoglycerol(1-)  (cytosol)
   Genes: HJCGBEEI_04160

77. Lysophospholipase L2 (acyltransferase, 2-acyl-glycerophosphoethanolamine, n-C18:1)
   2-Acyl-sn-glycero-3-phosphoethanolamine (n-C18:1) + Phosphatidylglycerol (dioctadec-11-enoyl, n-C18:1) => Acyl phosphatidylglycerol (n-C18:1) + glycerophosphatidylethanolamine  (cytosol)
   Genes: HJCGBEEI_04160

78. Cyclopropane fatty acid synthase (Phosphatidylglycerol, n-C18:0)
   Phosphatidylglycerol (dioctadec-11-enoyl, n-C18:1) + 2 (S)-S-adenosyl-L-methionine => Cyclopropane phosphatidylglycerol (dioctadec-11,12-cyclo-anoyl, n-C18:0 cyclo) + 2 S-adenosyl-L-homocysteine zwitterion + 2 hydron  (cytosol)
   Genes: HJCGBEEI_01782

79. 2-acyl-glycerophospho-ethanolamine acyltransferase (n-C18:1)
   2-Acyl-sn-glycero-3-phosphoethanolamine (n-C18:1) + ATP(4-) + oleate => Phosphatidylethanolamine (dioctadec-11-enoyl, n-C18:1) + adenosine 5'-monophosphate(2-) + diphosphate(3-)  (cytosol)
   Genes: HJCGBEEI_03039

80. 2-acyl-glycerophospho-ethanolamine acyltransferase (n-C16:0), EC 2.3.1.40
   2-hexadecanoyl-sn-glycero-3-phosphoethanolamine zwitterion + ATP(4-) + hexadecanoate => adenosine 5'-monophosphate(2-) + 1,2-dihexadecanoyl-sn-glycero-3-phosphoethanolamine zwitterion + diphosphate(3-)  (cytosol)
   Genes: HJCGBEEI_03039

81. 2-acyl-glycerophospho-glycerol acyltransferase (n-C16:0)
   2-Acyl-sn-glycero-3-phosphoglycerol (n-C16:0) + ATP(4-) + hexadecanoate => Phosphatidylglycerol (dihexadecanoyl, n-C16:0) + adenosine 5'-monophosphate(2-) + diphosphate(3-)  (cytosol)
   Genes: HJCGBEEI_03039

82. Acyl-phosphate:glycerol-3-phosphate acyltransferase (C16:0)
   Hexadecanoyl-phosphate (n-C16:0) + sn-glycerol 3-phosphate(2-) => 1-palmitoyl-sn-glycerol 3-phosphate(2-) + hydron + phosphate  (cytosol)
   Genes: HJCGBEEI_03315

83. 1-hexadecanoyl-sn-glycerol 3-phosphate O-acyltransferase (n-C16:0)
   1-palmitoyl-sn-glycerol 3-phosphate(2-) + Palmitoyl-ACP (n-C16:0ACP) => Acyl carrier protein + 1,2-dihexadecanoyl-sn-glycerol-3-phosphate(2-)  (cytosol)
   Genes: HJCGBEEI_03269

84. Phosphatidate phosphatase (n-C16:0), EC 3.1.3.4
   H2O + 1,2-dihexadecanoyl-sn-glycerol-3-phosphate(2-) => 1,2-dipalmitoyl-sn-glycerol + phosphate  (cytosol)
   Genes: HJCGBEEI_01429

85. diacylglycerol kinase (n-C16:0), EC 2.7.1.107
   1,2-dipalmitoyl-sn-glycerol + ATP(4-) => ADP(3-) + hydron + 1,2-dihexadecanoyl-sn-glycerol-3-phosphate(2-)  (cytosol)
   Genes: HJCGBEEI_04397

86. Acylphosphatase (C12:0)
   Dodecanoly-phosphate (n-C12:0) + H2O => dodecanoate + 2 hydron + phosphate  (cytosol)
   Genes: HJCGBEEI_01092

87. 2-acyl-glycerophospho-ethanolamine acyltransferase (n-C12:0)
   2-Acyl-sn-glycero-3-phosphoethanolamine (n-C12:0) + ATP(4-) + dodecanoate => Phosphatidylethanolamine (didodecanoyl, n-C12:0) + adenosine 5'-monophosphate(2-) + diphosphate(3-)  (cytosol)
   Genes: HJCGBEEI_03039

88. 2-acyl-glycerophospho-glycerol acyltransferase (n-C12:0)
   2-Acyl-sn-glycero-3-phosphoglycerol (n-C12:0) + ATP(4-) + dodecanoate => Phosphatidylglycerol (didodecanoyl, n-C12:0) + adenosine 5'-monophosphate(2-) + diphosphate(3-)  (cytosol)
   Genes: HJCGBEEI_03039

89. Acylphosphatase (C18:0)
   Octadecanoyl-phosphate (n-C18:0) + H2O => 2 hydron + octadecanoate + phosphate  (cytosol)
   Genes: HJCGBEEI_01092

90. 2-acyl-glycerophospho-glycerol acyltransferase (n-C18:0)
   2-Acyl-sn-glycero-3-phosphoglycerol (n-C18:0) + ATP(4-) + octadecanoate => Phosphatidylglycerol (dioctadecanoyl, n-C18:0) + adenosine 5'-monophosphate(2-) + diphosphate(3-)  (cytosol)
   Genes: HJCGBEEI_03039

91. Lysophospholipase L2 (acyltransferase, 2-acyl-glycerophosphoethanolamine, n-C18:0)
   2-octadecanoyl-sn-glycero-3-phosphoethanolamine + Phosphatidylglycerol (dioctadecanoyl, n-C18:0) => Acyl phosphatidylglycerol (n-C18:0) + glycerophosphatidylethanolamine  (cytosol)
   Genes: HJCGBEEI_04160

92. 2-acyl-glycerophospho-ethanolamine acyltransferase (n-C18:0), EC 2.3.1.40
   2-octadecanoyl-sn-glycero-3-phosphoethanolamine + ATP(4-) + octadecanoate => adenosine 5'-monophosphate(2-) + 1,2-distearoylphosphatidylethanolamine zwitterion + diphosphate(3-)  (cytosol)
   Genes: HJCGBEEI_03039

93. Acylphosphatase (C16:1)
   Hexadecanoyl-phosphate (n-C16:1) + H2O => 2 hydron + palmitoleate + phosphate  (cytosol)
   Genes: HJCGBEEI_01092

94. 2-acyl-glycerophospho-ethanolamine acyltransferase (n-C16:1)
   2-Acyl-sn-glycero-3-phosphoethanolamine (n-C16:1) + ATP(4-) + palmitoleate => Phosphatidylethanolamine (dihexadec-9enoyl, n-C16:1) + adenosine 5'-monophosphate(2-) + diphosphate(3-)  (cytosol)
   Genes: HJCGBEEI_03039

95. 2-acyl-glycerophospho-glycerol acyltransferase (n-C16:1)
   2-Acyl-sn-glycero-3-phosphoglycerol (n-C16:1) + ATP(4-) + palmitoleate => Phosphatidylglycerol (dihexadec-9-enoyl, n-C16:1) + adenosine 5'-monophosphate(2-) + diphosphate(3-)  (cytosol)
   Genes: HJCGBEEI_03039

96. Lysophospholipase L2 (acyltransferase, 2-acyl-glycerophosphoglycerol, n-C16:1)
   2-Acyl-sn-glycero-3-phosphoglycerol (n-C16:1) + Phosphatidylglycerol (dihexadec-9-enoyl, n-C16:1) => Acyl phosphatidylglycerol (n-C16:1) + sn-glycero-3-phosphoglycerol(1-)  (cytosol)
   Genes: HJCGBEEI_04160

97. Cyclopropane fatty acid synthase (Phosphatidylglycerol, n-C16:0)
   Phosphatidylglycerol (dihexadec-9-enoyl, n-C16:1) + 2 (S)-S-adenosyl-L-methionine => Cyclopropane phosphatidylglycerol (dihexadec-9,10-cyclo-anoyl, n-C16:0 cyclo) + 2 S-adenosyl-L-homocysteine zwitterion + 2 hydron  (cytosol)
   Genes: HJCGBEEI_01782

98. Lysophospholipase L2 (acyltransferase, 2-acyl-glycerophosphoethanolamine, n-C16:1)
   2-Acyl-sn-glycero-3-phosphoethanolamine (n-C16:1) + Phosphatidylglycerol (dihexadec-9-enoyl, n-C16:1) => Acyl phosphatidylglycerol (n-C16:1) + glycerophosphatidylethanolamine  (cytosol)
   Genes: HJCGBEEI_04160

99. Acylphosphatase (C14:1)
   Tetradecanoyl-phosphate (n-C14:1) + H2O => 2 hydron + phosphate + myristoleate  (cytosol)
   Genes: HJCGBEEI_01092

100. 2-acyl-glycerophospho-ethanolamine acyltransferase (n-C14:1)
   2-Acyl-sn-glycero-3-phosphoethanolamine (n-C14:1) + ATP(4-) + myristoleate => Phosphatidylethanolamine (ditetradec-7-enoyl, n-C14:1) + adenosine 5'-monophosphate(2-) + diphosphate(3-)  (cytosol)
   Genes: HJCGBEEI_03039

101. 2-acyl-glycerophospho-glycerol acyltransferase (n-C14:1)
   2-Acyl-sn-glycero-3-phosphoglycerol (n-C14:1) + ATP(4-) + myristoleate => Phosphatidylglycerol (ditetradec-7-enoyl, n-C14:1) + adenosine 5'-monophosphate(2-) + diphosphate(3-)  (cytosol)
   Genes: HJCGBEEI_03039

102. Acylphosphatase (C14:0)
   Tetradecanoyl-phosphate (n-C14:0) + H2O => 2 hydron + phosphate + tetradecanoate  (cytosol)
   Genes: HJCGBEEI_01092

103. 2-acyl-glycerophospho-ethanolamine acyltransferase (n-C14:0)
   PE(0:0/14:0) + ATP(4-) + tetradecanoate => Phosphatidylethanolamine (ditetradecanoyl, n-C14:0) + adenosine 5'-monophosphate(2-) + diphosphate(3-)  (cytosol)
   Genes: HJCGBEEI_03039

104. 2-acyl-glycerophospho-glycerol acyltransferase (n-C14:0)
   2-Acyl-sn-glycero-3-phosphoglycerol (n-C14:0) + ATP(4-) + tetradecanoate => Phosphatidylglycerol (ditetradecanoyl, n-C14:0) + adenosine 5'-monophosphate(2-) + diphosphate(3-)  (cytosol)
   Genes: HJCGBEEI_03039

105. Lysophospholipase L2 (acyltransferase, 2-acyl-glycerophosphoglycerol, n-C14:0)
   2-Acyl-sn-glycero-3-phosphoglycerol (n-C14:0) + Phosphatidylglycerol (ditetradecanoyl, n-C14:0) => Acyl phosphatidylglycerol (n-C14:0) + sn-glycero-3-phosphoglycerol(1-)  (cytosol)
   Genes: HJCGBEEI_04160

106. Lysophospholipase L2 (acyltransferase, 2-acyl-glycerophosphoethanolamine, n-C14:0)
   PE(0:0/14:0) + Phosphatidylglycerol (ditetradecanoyl, n-C14:0) => Acyl phosphatidylglycerol (n-C14:0) + glycerophosphatidylethanolamine  (cytosol)
   Genes: HJCGBEEI_04160

107. CDP-Diacylglycerol pyrophostatase (n-C12:0)
   CDP-1,2-didodecanoylglycerol + H2O => 1,2-didodecanoyl-sn-glycerol 3-phosphate + cytidine 5'-monophosphate(2-) + 2 hydron  (cytosol)
   Genes: HJCGBEEI_04264

108. Phosphatidylserine syntase (n-C12:0)
   CDP-1,2-didodecanoylglycerol + L-serine => Phosphatidylserine (didodecanoyl, n-C12:0) + cytidine 5'-monophosphate(2-) + hydron  (cytosol)
   Genes: HJCGBEEI_02796

109. Phosphatidylserine syntase (n-C14:1)
   CDP-1,2-ditetradec-7-enoylglycerol + L-serine => Phosphatidylserine (ditetradec-7-enoyl, n-C14:1) + cytidine 5'-monophosphate(2-) + hydron  (cytosol)
   Genes: HJCGBEEI_02796

110. CDP-Diacylglycerol pyrophostatase (n-C18:0)
   CDP-1,2-dioctadecanoylglycerol + H2O => 1,2-dioctadecanoyl-sn-glycerol 3-phosphate + cytidine 5'-monophosphate(2-) + 2 hydron  (cytosol)
   Genes: HJCGBEEI_04264

111. CDP-Diacylglycerol pyrophostatase (n-C14:0)
   CDP-1,2-ditetradecanoylglycerol + H2O => cytidine 5'-monophosphate(2-) + 2 hydron + 1,2-dimyrsitoylphosphatidate(2-)  (cytosol)
   Genes: HJCGBEEI_04264

112. Phosphatidylglycerol synthase (n-C14:0)
   CDP-1,2-ditetradecanoylglycerol + sn-glycerol 3-phosphate(2-) => Phosphatidylglycerophosphate (ditetradecanoyl, n-C14:0) + cytidine 5'-monophosphate(2-) + hydron  (cytosol)
   Genes: HJCGBEEI_02044

113. Phosphatidylglycerol phosphate phosphatase (n-C14:0)
   Phosphatidylglycerophosphate (ditetradecanoyl, n-C14:0) + H2O => Phosphatidylglycerol (ditetradecanoyl, n-C14:0) + phosphate  (cytosol)
   Genes: HJCGBEEI_00465 or HJCGBEEI_01429

114. Phosphatidylglycerol synthase (n-C18:1)
   CDP-1,2-dioctadec-11-enoylglycerol + sn-glycerol 3-phosphate(2-) => Phosphatidylglycerophosphate (dioctadec-11-enoyl, n-C18:1) + cytidine 5'-monophosphate(2-) + hydron  (cytosol)
   Genes: HJCGBEEI_02044

115. Phosphatidylglycerol phosphate phosphatase (n-C18:1)
   Phosphatidylglycerophosphate (dioctadec-11-enoyl, n-C18:1) + H2O => Phosphatidylglycerol (dioctadec-11-enoyl, n-C18:1) + phosphate  (cytosol)
   Genes: HJCGBEEI_01429 or HJCGBEEI_00465

116. Phosphatidylserine syntase (n-C18:1)
   CDP-1,2-dioctadec-11-enoylglycerol + L-serine => Phosphatidylserine (dioctadec-11-enoyl, n-C18:1) + cytidine 5'-monophosphate(2-) + hydron  (cytosol)
   Genes: HJCGBEEI_02796

117. Phosphatidylserine syntase (n-C16:1)
   CDP-1,2-dihexadec-9-enoylglycerol + L-serine => Phosphatidylserine (dihexadec-9-enoyl, n-C16:1) + cytidine 5'-monophosphate(2-) + hydron  (cytosol)
   Genes: HJCGBEEI_02796

118. Phosphatidylglycerol synthase (n-C16:1)
   CDP-1,2-dihexadec-9-enoylglycerol + sn-glycerol 3-phosphate(2-) => Phosphatidylglycerophosphate (dihexadec-9-enoyl, n-C16:1) + cytidine 5'-monophosphate(2-) + hydron  (cytosol)
   Genes: HJCGBEEI_02044

119. Phosphatidylglycerol phosphate phosphatase (n-C16:1)
   Phosphatidylglycerophosphate (dihexadec-9-enoyl, n-C16:1) + H2O => Phosphatidylglycerol (dihexadec-9-enoyl, n-C16:1) + phosphate  (cytosol)
   Genes: HJCGBEEI_00465 or HJCGBEEI_01429

120. Phosphatidylserine syntase (n-C16:0)
   CDP-dipalmitoyl-sn-glycerol(2-) + L-serine => Phosphatidylserine (dihexadecanoyl, n-C16:0) + cytidine 5'-monophosphate(2-) + hydron  (cytosol)
   Genes: HJCGBEEI_02796

121. Glycerol-3-phosphate acyltransferase (C14:1)
   Cis-tetradec-7-enoyl-[acyl-carrier protein] (n-C14:1) + sn-glycerol 3-phosphate(2-) => 1-tetradec-7-enoyl-sn-glycerol 3-phosphate + Acyl carrier protein  (cytosol)
   Genes: GAP

Subsystem: Glycerophospholipid Metabolism